glycogen degradation II in an organism or community that the file does not name
Subsystem of GCF_000154205.1_ASM15420v1_genomic (zimmmermann-kogadeeva-group/GEMsembler), a genome-scale metabolic model of an organism or community that the file does not name. It holds 21 reactions and 9 genes.

1. D-Ribose 1,5-phosphomutase (rxn00778_c0), EC 5.4.2.2, 2.7.5.1
   Ribose 1-phosphate <=> ribose-5-phosphate  (cytosol)
   Genes: NZ_DS362249.1_53945_52332

2. ATP:beta-D-glucose 6-phosphotransferase (rxn01169_c0), EC 2.7.1.1, 2.7.1.2
   beta-D-Glucose + ATP => H+ + ADP + beta-D-Glucose 6-phosphate  (cytosol)
   Genes: NZ_DS362234.1_57319_56342

3. alpha-D-glucose 1,6-phosphomutase (rxn12204_c0), EC 5.4.2.2, 2.7.5.1
   Glucose-1-phosphate <=> beta-D-Glucose 6-phosphate  (cytosol)
   Genes: NZ_DS362249.1_53945_52332

4. alpha-D-Hexose 1-phosphate 1,6-phosphomutase (rxn02379_c0), EC 5.4.2.2, 2.7.5.1
   alpha-D-Hexose 1-phosphate <=> alpha-D-Hexose 6-phosphate  (cytosol)
   Genes: NZ_DS362249.1_53945_52332

5. 1,4-alpha-D-Glucan:orthophosphate alpha-D-glucosyltransferase (rxn06096_c0), EC 2.4.1.1
   Phosphate + Starch => Glucose-1-phosphate + Amylose  (cytosol)
   Genes: NZ_DS362238.1_107592_109646 or NZ_DS362243.1_11647_13710

6. alpha-D-Glucose 1-phosphate 1,6-phosphomutase (rxn00704_c0), EC 5.4.2.2, 2.7.5.1
   Glucose-1-phosphate <=> D-glucose-6-phosphate  (cytosol)
   Genes: NZ_DS362249.1_53945_52332

7. glycogen phosphorylase (rxn10363_c0), EC 2.4.1.1
   Phosphate + branching glycogen <=> Glucose-1-phosphate + glycogen(n-1)branch  (cytosol)
   Genes: NZ_DS362238.1_107592_109646 or NZ_DS362243.1_11647_13710

8. Amylomaltase (maltotriose) (rxn08126_c0), EC 3.2.1.33, 2.4.1.25, 2.4.1.3
   Maltose + Amylotriose <=> D-Glucose + Maltotetraose  (cytosol)
   Genes: NZ_DS362220.1_14904_13939

9. ATP:D-glucose 6-phosphotransferase (rxn00216_c0), EC 2.7.1.1, 2.7.1.2
   D-Glucose + ATP => H+ + ADP + D-glucose-6-phosphate  (cytosol)
   Genes: NZ_DS362234.1_57319_56342

10. Amylomaltase (maltotetraose) (rxn08127_c0), EC 3.2.1.33, 2.4.1.25, 2.4.1.3
   Maltose + Maltotetraose <=> D-Glucose + Maltopentaose  (cytosol)
   Genes: NZ_DS362220.1_14904_13939

11. Amylomaltase (maltopentaose) (rxn08128_c0), EC 3.2.1.33, 2.4.1.25, 2.4.1.3
   Maltose + Maltopentaose <=> D-Glucose + Maltohexaose  (cytosol)
   Genes: NZ_DS362220.1_14904_13939

12. Amylomaltase (maltohexaose) (rxn08129_c0), EC 3.2.1.33, 2.4.1.25, 2.4.1.3
   Maltose + Maltohexaose <=> D-Glucose + Maltoheptaose  (cytosol)
   Genes: NZ_DS362220.1_14904_13939

13. D-Ribose 1,5-phosphomutase (rxn15115_c0), EC 5.4.2.2, 2.7.5.1
   Ribose 1-phosphate <=> alpha-D-Ribose 5-phosphate  (cytosol)
   Genes: NZ_DS362249.1_53945_52332

14. ATP:alpha-D-glucose 6-phosphotransferase (rxn15249_c0), EC 2.7.1.1, 2.7.1.2
   ATP + ALPHA-D-GLUCOSE => H+ + ADP + 6-O-phosphonato-alpha-D-glucopyranose  (cytosol)
   Genes: NZ_DS362234.1_57319_56342

15. R06185 (rxn15594_c0), EC 2.4.1.1
   Phosphate + Dextrin => Glucose-1-phosphate + Amylose  (cytosol)
   Genes: NZ_DS362238.1_107592_109646 or NZ_DS362243.1_11647_13710

16. gamma-amylase (exo, acting on n=27 starch) (rxn90038_c0), EC 3.2.1.3
   26 H2O + starch (n=27, 3xalpha1-6, 23xalpha1-4)-e0 => 27 D-Glucose  (extracellular space)
   Genes: NZ_DS362241.1_145224_143098 or NZ_DS362242.1_51471_49327 or NZ_DS362243.1_147203_149338 or NZ_DS362247.1_170161_168179

17. gamma-amylase (exo, acting on maltotridecaose) (rxn90039_c0), EC 3.2.1.3
   12 H2O + Maltotridecaose-e0 => 13 D-Glucose  (extracellular space)
   Genes: NZ_DS362241.1_145224_143098 or NZ_DS362242.1_51471_49327 or NZ_DS362243.1_147203_149338 or NZ_DS362247.1_170161_168179

18. gamma-amylase (exo, acting on Maltoundecaose) (rxn90040_c0), EC 3.2.1.3
   10 H2O + Maltoundecaose-e0 => 11 D-Glucose  (extracellular space)
   Genes: NZ_DS362241.1_145224_143098 or NZ_DS362242.1_51471_49327 or NZ_DS362243.1_147203_149338 or NZ_DS362247.1_170161_168179

19. gamma-amylase (exo, acting on Maltooctaose) (rxn90041_c0), EC 3.2.1.3
   7 H2O + Maltooctaose-e0 => 8 D-Glucose  (extracellular space)
   Genes: NZ_DS362241.1_145224_143098 or NZ_DS362242.1_51471_49327 or NZ_DS362243.1_147203_149338 or NZ_DS362247.1_170161_168179

20. gamma-amylase (exo, acting on Maltohexaose) (rxn90042_c0), EC 3.2.1.3
   5 H2O + Maltohexaose-e0 => 6 D-Glucose  (extracellular space)
   Genes: NZ_DS362241.1_145224_143098 or NZ_DS362242.1_51471_49327 or NZ_DS362243.1_147203_149338 or NZ_DS362247.1_170161_168179

21. gamma-amylase (exo, acting on n=19 starch) (rxn90045_c0), EC 3.2.1.3
   18 H2O + starch (n=19, 3xalpha1-6, 15xalpha1-4)-e0 => 19 D-Glucose  (extracellular space)
   Genes: NZ_DS362241.1_145224_143098 or NZ_DS362242.1_51471_49327 or NZ_DS362243.1_147203_149338 or NZ_DS362247.1_170161_168179